SRR9205655.asm1 (Gibbons-Lab/2021_microbiome_course_data): Carbohydrates and related molecules
Organism: an organism or community that the file does not name
11 reactions and 8 genes.
The model file names no subsystems; reactions are grouped by the subsystem or pathway that their identifiers have in BiGG, VMH, KEGG or MetaCyc, so a group may be only a fragment of its pathway.

1. Aldehyde dehydrogenase  aminoacetaldehyde  NAD (ALDD31_1)
   Aminoacetaldehyde C2H5NO + H2O + NAD+ → Glycine + 2 H+ + NADH  (cytosol)

2. Arabinose reductase (ARABRr), EC 1.1.1.2, 1.1.1.21
   L-Arabinose + H+ + NADPH ⇌ L Arabinitol + NADP+  (cytosol)
   Genes: k141_28_128

3. Galactarate dehydratase (GALCTD_1), EC 4.2.1.42
   D Galactarate → 5 Dehydro 4 deoxy D glucarate + H2O  (cytosol)
   Genes: k141_10_1

4. 5 dehydro 4 deoxyglucarate aldolase (GLCRAL_1), EC 4.1.2.20
   5 Dehydro 4 deoxy D glucarate → 2 Hydroxy 3 oxopropanoate + Pyruvate  (cytosol)

5. 2 hydroxy 3 oxopropionate reductase  NAD (HOXPRx), EC 1.1.1.60
   (R)-Glycerate + NAD+ ⇌ 2 Hydroxy 3 oxopropanoate + H+ + NADH  (cytosol)

6. Glyoxalate carboligase (GLXCBL), EC 4.1.1.47
   2 Glyoxylate + H+ → 2 Hydroxy 3 oxopropanoate + CO2  (cytosol)
   Genes: k141_20_42

7. Gluconokinase (GNKr), EC 2.7.1.12
   ATP + D Gluconate ⇌ 6-Phospho-D-gluconate + ADP + H+  (cytosol)
   Genes: k141_51_234

8. Inositol catabolic reactions  lumped (INSCR)
   2-Inosose + ATP → ADP + Dihydroxyacetone phosphate + 2 H+ + Malonate semialdehyde  (cytosol)
   Genes: k141_20_42 and k141_97_32

9. Alpha N arabinofuranosidase (LAAF)
   Alpha L Arabinan + 3 H2O → 3 L-Arabinose  (extracellular space)
   Genes: k141_17_65

10. B phosphoglucomutase (PGMT_B), EC 5.4.2.6
   Beta D glucose 6 phosphate ⇌ Beta D Glucose 1 phosphate  (cytosol)
   Genes: k141_118_292

11. Succinate dehydrogenase (SUCD5_BS)
   FADH2 [cytosol] + 2 H+ [extracellular space] + Menaquinone 7 [cytosol] → FAD [cytosol] + 2 H+ [cytosol] + Menaquinol 7 [cytosol]
   Genes: k141_27_95